One subsystem of output (mishakula-group/BioEMMA_article), a genome-scale metabolic model of an organism or community that the file does not name: 7 reactions and 7 genes.

reaction | equation | compartment | EC | gene rule | PMID
ATP:L-aspartate 4-phosphotransferase | ATP + L-Aspartate <-> ADP + 4-Phospho-L-aspartate | cytosol | 2.7.2.4 | BJKHBEAE_01706 or BJKHBEAE_02311 or BJKHBEAE_03236 | -
L-Aspartate-4-semialdehyde:NADP+ oxidoreductase (phosphorylating) | Phosphate + NADP + L-Aspartate4-semialdehyde <-> H+ + NADPH + 4-Phospho-L-aspartate | cytosol | 1.2.1.11 | BJKHBEAE_00985 or BJKHBEAE_02675 | -
L-Homoserine:NAD+ oxidoreductase | H+ + NADH + L-Aspartate4-semialdehyde -> NAD + L-Homoserine | cytosol | 1.1.1.3 | BJKHBEAE_02311 or BJKHBEAE_03236 | -
ATP:L-homoserine O-phosphotransferase | ATP + L-Homoserine -> H+ + ADP + O-Phospho-L-homoserine | cytosol | 2.7.1.39 | BJKHBEAE_02312 | -
O-phospho-L-homoserine phosphate-lyase (adding water;L-threonine-forming) | H2O + O-Phospho-L-homoserine <-> Phosphate + L-Threonine | cytosol | 4.2.3.1 | BJKHBEAE_02313 | -
L-Homoserine:NADP+ oxidoreductase | H+ + NADPH + L-Aspartate4-semialdehyde -> NADP + L-Homoserine | cytosol | 1.1.1.3 | BJKHBEAE_02311 or BJKHBEAE_03236 | -
O-Phospho-4-hydroxy-L-threonine phospho-lyase (adding water) | H2O + 4-(Phosphonooxy)-threonine <-> Phosphate + 4-Hydroxy-L-threonine | cytosol | 4.2.3.1 | BJKHBEAE_02313 | -

Subsystem: THRBIOSYN-GS